Porphyrin and chlorophyll metabolism in Yarrowia lipolytica CLIB122
Subsystem of blankName (JBiaggi/GECKO), a genome-scale metabolic model of Yarrowia lipolytica CLIB122. It holds 13 reactions and 14 genes.

reaction | equation | compartment | EC | gene rule | PMID
935: porphobilinogen synthase | 2 5-aminolevulinate + 42.2693 prot_Q6C0Y3 -> H+_p+1 + 2 H2O + porphobilinogen | cytoplasm | - | YALI0F20790g | -
1081: uroporphyrinogen decarboxylase (uroporphyrinogen III) | 4 H+_p+1 + uroporphyrinogen III + 0.234908 prot_Q6CDC5 -> coproporphyrinogen III + 4 CO2 | cytoplasm | - | YALI0C01716g | -
304: coproporphyrinogen oxidase (O2 required) | 2 H+_p+1 + oxygen + coproporphyrinogen III + 73.5118 prot_Q6C438 -> 2 H2O + protoporphyrinogen + 2 CO2 | cytoplasm | - | YALI0E29975g | -
557: hydroxymethylbilane synthase | H2O + 4 porphobilinogen + 41.0522 prot_Q6C097 -> 4 ammonium + preuroporphyrinogen | cytoplasm | - | YALI0F26609g | -
1083: uroporphyrinogen-III synthase | preuroporphyrinogen + 0.219596 prot_Q6C2A4 -> uroporphyrinogen III + H2O | cytoplasm | - | YALI0F09449g | -
1082: uroporphyrinogen methyltransferase | uroporphyrinogen III + 2 S-adenosyl-L-methionine + 0.436762 prot_Q6CI67 -> H+_p+1 + 2 S-adenosyl-L-homocysteine + precorrin-2 | cytoplasm | - | YALI0A01133g | -
998: sirohydrochlorin dehydrogenase | NAD + precorrin-2 + 1.4951 prot_Q6C695 -> H+_p+1 + NADH + sirohydrochlorin | cytoplasm | - | YALI0E11385g | -
999: sirohydrochlorin ferrochetalase | sirohydrochlorin + iron + 1.77501 prot_Q6C695 -> 3 H+_p+1 + siroheme | cytoplasm | - | YALI0E11385g | -
942: protoporphyrinogen oxidase | 3 oxygen [mitochondrion] + 2 protoporphyrinogen [mitochondrion] + 0.72183 prot_Q6C826 [cytoplasm] -> 6 H2O [mitochondrion] + 2 protoporphyrin [mitochondrion] | several | - | YALI0D23331g | -
436: ferrochelatase | iron [mitochondrion] + protoporphyrin [mitochondrion] + 2.66925 prot_Q6C140 [cytoplasm] -> 2 H+_p+1 [mitochondrion] + ferroheme b [mitochondrion] | several | - | YALI0F19470g | -
81: 5-aminolevulinate synthase | L-glycine [mitochondrion] + succinyl-CoA [mitochondrion] + H+_p+1 [mitochondrion] + 25.8515 prot_Q6CCW0 [cytoplasm] -> 5-aminolevulinate [mitochondrion] + CO2 [mitochondrion] + CoA [mitochondrion] | several | - | YALI0C06083g | -
531: Heme O synthase | H2O [mitochondrion] + ferroheme b [mitochondrion] + farnesyl diphosphate [mitochondrion] + 93.6051 prot_Q6C0L2 [cytoplasm] -> diphosphate [mitochondrion] + heme o [mitochondrion] | several | - | YALI0F23727g | -
530: heme O monooxygenase | NADH [mitochondrion] + heme o [mitochondrion] + oxygen [mitochondrion] + 0.618142 prot_Q6C0H5 [cytoplasm] + 0.553407 prot_Q6CEL0 [cytoplasm] + 0.192893 prot_Q6CFZ5 [cytoplasm] -> H2O [mitochondrion] + NAD [mitochondrion] + heme a [mitochondrion] | several | - | YALI0B14839g and YALI0F24651g and YALI0B02222g | -

Genes: YALI0C01716g, YALI0A01133g, YALI0F09449g, YALI0E29975g, YALI0F19470g, YALI0B14839g, YALI0F24651g, YALI0B02222g, YALI0F23727g, YALI0F26609g, YALI0C06083g, YALI0F20790g, YALI0D23331g, YALI0E11385g